Histidine metabolism in an organism or community that the file does not name
Subsystem of SRR9205717.asm1 (Gibbons-Lab/2021_microbiome_course_data), a genome-scale metabolic model of an organism or community that the file does not name. It holds 18 reactions and 18 genes.
The model file names no subsystems; reactions are grouped by the subsystem or pathway that their identifiers have in BiGG, VMH, KEGG or MetaCyc, so a group may be only a fragment of its pathway.

- N-Formyl-L-glutamate + H2O => Formate + L-Glutamate + H+ in the cytosol. N Formyl L glutamate amidohydrolase, no gene assigned.
- L-Glutamate + 3-(Imidazol-4-yl)-2-oxopropyl phosphate => 2-Oxoglutarate + L-Histidinol phosphate in the cytosol. Histidinol-phosphate transaminase (EC 2.6.1.9), encoded by k141_101_23 or k141_41_30 or k141_65_24 or (k141_61_25 and k141_65_24) or (k141_61_25 and k141_98_103).
- H2O + L-Histidinol phosphate => L-Histidinol + Phosphate in the cytosol. Histidinol-phosphatase (EC 3.1.3.15), encoded by k141_41_31 or k141_8_388.
- H2O + L-Histidinol + 2 NAD+ => 3 H+ + L-Histidine + 2 NADH in the cytosol. Histidinol dehydrogenase, cytosol (EC 1.1.1.23), encoded by k141_41_29.
- L-Histidine => Ammonium + Urocanate in the cytosol. Histidase r (EC 4.3.1.3), encoded by k141_73_12.
- H2O + Urocanate => 4-Imidazolone-5-propanoate in the cytosol. Urocanase (EC 4.2.1.49), encoded by k141_73_16.
- 4-Imidazolone-5-propanoate + H2O => N-Formimidoyl-L-glutamate in the cytosol. Imidazolonepropionase (EC 3.5.2.7), encoded by k141_73_14.
- N-Formimidoyl-L-glutamate + 5,6,7,8-Tetrahydrofolate => 5-Formiminotetrahydrofolate + L-Glutamate in the cytosol. Formimidoyltransferase cyclodeaminase (EC 2.1.2.5, 4.3.1.4), encoded by k141_73_15.
- H2O + L-Histidinol + 2 NAD+ => 3 H+ + L-Histidine + 2 NADH in the cytosol. Histidinol dehydrogenase (EC 1.1.1.23), encoded by k141_41_29.
- L-Histidinol + NAD+ <=> H+ + L-histidinal + NADH in the cytosol. Histidinol dehydrogenase step (Histidinal forming), encoded by k141_41_29.
- H2O + L-histidinal + NAD+ => 2 H+ + L-Histidine + NADH in the cytosol. Histidinol dehydrogenase (histidine forming), encoded by k141_41_29.
- ATP + Alpha-D-Ribose 5-phosphate <=> AMP + H+ + 5-Phospho-alpha-D-ribose 1-diphosphate in the cytosol. Phosphoribosylpyrophosphate synthetase (EC 2.7.6.1), encoded by k141_113_236.
- ATP + 5-Phospho-alpha-D-ribose 1-diphosphate => Diphosphate + 1-(5-Phosphoribosyl)-ATP in the cytosol. ATP phosphoribosyltransferase (EC 2.4.2.17), encoded by k141_41_28.
- H2O + 1-(5-Phosphoribosyl)-ATP => H+ + Diphosphate + 1-(5-Phosphoribosyl)-AMP in the cytosol. Phosphoribosyl-ATP pyrophosphatase (EC 3.6.1.31), encoded by k141_41_29 or k141_61_22 or k141_67_38.
- H2O + 1-(5-Phosphoribosyl)-AMP => 1-(5-Phosphoribosyl)-5-[(5-phosphoribosylamino)methylideneamino]imidazole-4-carboxamide in the cytosol. Phosphoribosyl-AMP cyclohydrolase (EC 3.5.4.19), encoded by k141_41_29 or k141_61_22.
- 1-(5-Phosphoribosyl)-5-[(5-phosphoribosylamino)methylideneamino]imidazole-4-carboxamide <=> 5-[(5-phospho-1-deoxyribulos-1-ylamino)methylideneamino]-1-(5-phosphoribosyl)imidazole-4-carboxamide in the cytosol. 1-(5-phosphoribosyl)-5-[(5-phosphoribosylamino)methylideneamino)imidazole-4-carboxamide isomerase (EC 5.3.1.16), encoded by k141_61_24.
- L-Glutamine + 5-[(5-phospho-1-deoxyribulos-1-ylamino)methylideneamino]-1-(5-phosphoribosyl)imidazole-4-carboxamide => 5-Amino-1-(5-Phospho-D-ribosyl)imidazole-4-carboxamide + D-erythro-1-(Imidazol-4-yl)glycerol 3-phosphate + L-Glutamate + H+ in the cytosol. Imidazole-glycerol-3-phosphate synthase (EC 2.4.2.-, 4.1.3.-), encoded by k141_61_23 or k141_61_25 or (k141_61_23 and k141_61_25).
- D-erythro-1-(Imidazol-4-yl)glycerol 3-phosphate => H2O + 3-(Imidazol-4-yl)-2-oxopropyl phosphate in the cytosol. Imidazoleglycerol-phosphate dehydratase (EC 4.2.1.19), encoded by k141_41_31.